One subsystem of AGORA2 Escherichia coli FRIK1996, a genome-scale metabolic model of Escherichia coli FRIK1996, version 2.01: 17 reactions and 25 genes.

1. 5aizc decarboxylase, EC 4.1.1.21
   5-amino-1-(5-phospho-D-ribosyl)imidazole-4-carboxylate + H+ → 5-amino-1-(5-phospho-D-ribosyl)imidazole + CO2  (cytosol)
   Genes: (ECFRIK1996_RS21480 and ECFRIK1996_RS21475) or ECFRIK1996_RS21480 or ECFRIK1996_RS21475
   MetaNetX MNXR81638

2. 5-Hydroxyisourate amidohydrolase
   5-Hydroxyisourate + H2O ⇌ 5-Hydroxy-2-oxo-4-ureido-2,5-dihydro-1H-imidazole-5-carboxylate + H+  (cytosol)
   Genes: ECFRIK1996_RS18035 or WP_000126564.1

3. Adenosine Deaminase, EC 3.5.4.4
   Adenosine + H2O + H+ → Inosine + Ammonium  (cytosol)
   Genes: WP_000567512.1 or ECFRIK1996_RS14390
   Rhea 24411; KEGG R01560; MetaNetX MNXR95432

4. Purine-Nucleoside Phosphorylase (Inosine), EC 2.4.2.1, 2.4.2.15
   Inosine + phosphate ⇌ Hypoxanthine + alpha-D-Ribose 1-phosphate  (cytosol)
   Genes: ECFRIK1996_RS24360 or WP_000224877.1
   Rhea 27649; KEGG R01863; MetaNetX MNXR103347

5. Purine-Nucleoside Phosphorylase (Deoxyinosine), EC 2.4.2.1, 2.4.2.4
   Deoxyinosine + phosphate ⇌ 2-Deoxy-D-ribose 1-phosphate + Hypoxanthine  (cytosol)
   Genes: ECFRIK1996_RS24360 or WP_000224877.1
   Rhea 27753; KEGG R02748; MetaNetX MNXR103348

6. Purine-Nucleoside Phosphorylase (Deoxyadenosine), EC 2.4.2.1
   2-deoxyadenosine + phosphate ⇌ 2-Deoxy-D-ribose 1-phosphate + Adenine  (cytosol)
   Genes: ECFRIK1996_RS24360 or WP_000224877.1
   Rhea 27745; KEGG R02557; MetaNetX MNXR103344

7. Purine-Nucleoside Phosphorylase (Deoxyguanosine), EC 2.4.2.1, 2.4.2.4
   Deoxyguanosine + phosphate ⇌ 2-Deoxy-D-ribose 1-phosphate + Guanine  (cytosol)
   Genes: ECFRIK1996_RS24360 or WP_000224877.1
   Rhea 27741; KEGG R01969; MetaNetX MNXR103346

8. Guanine Deaminase, EC 3.5.4.3
   Guanine + H2O + H+ → Ammonium + Xanthine  (cytosol)
   Genes: (ECFRIK1996_RS07485 or WP_010917852.1) or (ECFRIK1996_RS14390 or WP_000567512.1)
   Rhea 14668; KEGG R01676; MetaNetX MNXR100464

9. Xanthine phosphoribosyltransferase, reversible, EC 2.4.2.22, 2.4.2.8
   Diphosphate + Xanthosine 5-phosphate ⇌ 5-Phospho-alpha-D-ribose 1-diphosphate + Xanthine  (cytosol)
   Genes: ECFRIK1996_RS23680 or ECFRIK1996_RS23040 or WP_001291990.1
   MetaNetX MNXR70076

10. Xanthine:NAD+ Oxidoreductase, EC 1.17.1.4
   H2O + NAD+ + Xanthine → H+ + NADH + Urate  (cytosol)
   Genes: ECFRIK1996_RS22730 or (ECFRIK1996_RS07570 and ECFRIK1996_RS07560 and ECFRIK1996_RS07565)
   MetaNetX MNXR5348

11. Purine-Nucleoside Phosphorylase (Guanosine), EC 2.4.2.1, 2.4.2.15
   Guanosine + phosphate ⇌ Guanine + alpha-D-Ribose 1-phosphate  (cytosol)
   Genes: ECFRIK1996_RS24360 or WP_000224877.1
   Rhea 13236; KEGG R02147; MetaNetX MNXR103345

12. Purine nucleoside:orthophosphate ribosyltransferase
   Nebularine + phosphate ⇌ Purine + alpha-D-Ribose 1-phosphate  (cytosol)
   Genes: WP_000224877.1

13. adenosine hydrolase, EC 3.2.2.8
   Adenosine + H2O → Adenine + D-ribose  (cytosol)
   Genes: ECFRIK1996_RS10830 or ECFRIK1996_RS24140
   MetaNetX MNXR68287

14. allantoinase, EC 3.5.2.5
   Allantoin + H2O → allantoate + H+  (cytosol)
   Genes: WP_000263694.1 or ECFRIK1996_RS0126355 or WP_000006883.1 or ECFRIK1996_RS32855
   MetaNetX MNXR81659

15. 5-Nucleotidase (IMP), EC 3.1.3.5, 3.1.3.99
   H2O + IMP → Inosine + phosphate  (cytosol)
   Genes: ECFRIK1996_RS21710
   Rhea 27721; KEGG R01126; MetaNetX MNXR102030

16. ureidoglycolate dehydrogenase, EC 1.1.1.154
   NAD+ + (-)-Ureidoglycolate → H+ + NADH + Oxalureate  (cytosol)
   Genes: ECFRIK1996_RS21505 or ECFRIK1996_RS21505
   MetaNetX MNXR5296

17. (S)-urdglyc[c]:nad[c]P+ oxidoreductase, EC 1.1.1.154
   NADP+ + (-)-Ureidoglycolate ⇌ H+ + NADPH + Oxalureate  (cytosol)
   Genes: ECFRIK1996_RS21505 or ECFRIK1996_RS21505
   MetaNetX MNXR6856

Subsystem: Purine catabolism